Glycerophospholipid metabolism in an organism or community that the file does not name
Subsystem of SRR9205603.asm1 (Gibbons-Lab/2021_microbiome_course_data), a genome-scale metabolic model of an organism or community that the file does not name. It holds 106 reactions and 17 genes.
The model file names no subsystems; reactions are grouped by the subsystem or pathway that their identifiers have in BiGG, VMH, KEGG or MetaCyc, so a group may be only a fragment of its pathway.

- 2-Acyl-sn-glycero-3-phosphoethanolamine (n-C14:0) + ATP + Tetradecanoate (n-C14:0) → AMP + Phosphatidylethanolamine (ditetradecanoyl, n-C14:0) + Diphosphate in the cytosol. 2-acyl-glycerophospho-ethanolamine acyltransferase (n-C14:0), encoded by k141_132_3 or k141_86_18.
- 2-Acyl-sn-glycero-3-phosphoethanolamine (n-C16:0) + ATP + Hexadecanoate (n-C16:0) → AMP + Phosphatidylethanolamine (dihexadecanoyl, n-C16:0) + Diphosphate in the cytosol. 2-acyl-glycerophospho-ethanolamine acyltransferase (n-C16:0) (EC 2.3.1.40), encoded by k141_132_3 or k141_86_18.
- 2-Acyl-sn-glycero-3-phosphoethanolamine (n-C18:0) + ATP + Octadecanoate (n-C18:0) → AMP + Phosphatidylethanolamine (dioctadecanoyl, n-C18:0) + Diphosphate in the cytosol. 2-acyl-glycerophospho-ethanolamine acyltransferase (n-C18:0) (EC 2.3.1.40), encoded by k141_132_3 or k141_86_18.
- 2-Acyl-sn-glycero-3-phosphoethanolamine (n-C18:1) + ATP + Octadecenoate (n-C18:1) → AMP + Phosphatidylethanolamine (dioctadec-11-enoyl, n-C18:1) + Diphosphate in the cytosol. 2-acyl-glycerophospho-ethanolamine acyltransferase (n-C18:1), encoded by k141_132_3 or k141_86_18.
- 2-Acyl-sn-glycero-3-phosphoglycerol (n-C16:0) + ATP + Hexadecanoate (n-C16:0) → AMP + Phosphatidylglycerol (dihexadecanoyl, n-C16:0) + Diphosphate in the cytosol. 2-acyl-glycerophospho-glycerol acyltransferase (n-C16:0), encoded by k141_132_3 or k141_86_18.
- 2 Phosphatidylglycerol (dihexadecanoyl, n-C16:0) ⇌ Cardiolipin (tetrahexadecanoyl, n-C16:0) + Glycerol in the cytosol. Cardiolipin synthase (n-C16:0), encoded by k141_120_15.
- CDP-1,2-dihexadecanoylglycerol + Phosphatidylglycerol (dihexadecanoyl, n-C16:0) ⇌ Cardiolipin (tetrahexadecanoyl, n-C16:0) + CMP + H+ in the cytosol. CLS, no gene assigned.
- 2-Acyl-sn-glycero-3-phosphoglycerol (n-C18:1) + ATP + Octadecenoate (n-C18:1) → AMP + Phosphatidylglycerol (dioctadec-11-enoyl, n-C18:1) + Diphosphate in the cytosol. 2-acyl-glycerophospho-glycerol acyltransferase (n-C18:1), encoded by k141_132_3 or k141_86_18.
- Dodecanoyl-ACP (n-C12:0ACP) + H+ + Phosphate → Acyl carrier protein + Dodecanoly-phosphate (n-C12:0) in the cytosol. Acyl-(acyl carrier protein):phosphate acyltransferase (C12:0), encoded by k141_93_26.
- Dodecanoly-phosphate (n-C12:0) + Glycerol 3-phosphate → 1-dodecanoyl-sn-glycerol 3-phosphate + H+ + Phosphate in the cytosol. Acyl-phosphate:glycerol-3-phosphate acyltransferase (C12:0), no gene assigned.
- 1-dodecanoyl-sn-glycerol 3-phosphate + Dodecanoyl-ACP (n-C12:0ACP) → Acyl carrier protein + 1,2-didodecanoyl-sn-glycerol 3-phosphate in the cytosol. 1-tetradecanoyl-sn-glycerol 3-phosphate O-acyltransferase (n-C12:0) (EC 2.3.1.51), encoded by k141_59_145.
- CTP + H+ + 1,2-didodecanoyl-sn-glycerol 3-phosphate → CDP-1,2-didodecanoylglycerol + Diphosphate in the cytosol. CDP-diacylglycerol synthetase (n-C12:0) (EC 2.7.7.41), encoded by k141_21_54 or k141_66_19.
- CDP-1,2-didodecanoylglycerol + Glycerol 3-phosphate → CMP + H+ + Phosphatidylglycerophosphate (didodecanoyl, n-C12:0) in the cytosol. Phosphatidylglycerol synthase (n-C12:0) (EC 2.7.8.5), no gene assigned.
- H2O + Phosphatidylglycerophosphate (didodecanoyl, n-C12:0) → Phosphatidylglycerol (didodecanoyl, n-C12:0) + Phosphate in the cytosol. Phosphatidylglycerol phosphate phosphatase (n-C14:0) (EC 3.1.3.27), encoded by k141_78_107.
- CDP-1,2-didodecanoylglycerol + L-Serine → CMP + H+ + Phosphatidylserine (didodecanoyl, n-C12:0) in the cytosol. Phosphatidylserine syntase (n-C12:0) (EC 2.7.8.8), encoded by k141_86_82.
- H+ + Phosphatidylserine (didodecanoyl, n-C12:0) → CO2 + Phosphatidylethanolamine (didodecanoyl, n-C12:0) in the cytosol. Phosphatidylserine decarboxylase (n-C12:0) (EC 4.1.1.65), encoded by k141_86_81.
- H+ + Phosphate + Cis-tetradec-7-enoyl-[acyl-carrier protein] (n-C14:1) → Acyl carrier protein + Tetradecanoyl-phosphate (n-C14:1) in the cytosol. Acyl-(acyl carrier protein):phosphate acyltransferase (C14:1), encoded by k141_93_26.
- H2O + Tetradecanoyl-phosphate (n-C14:1) → 2 H+ + Phosphate + Tetradecenoate (n-C14:1) in the cytosol. Acylphosphatase (C14:1), no gene assigned.
- 2-Acyl-sn-glycero-3-phosphoethanolamine (n-C14:1) + ATP + Tetradecenoate (n-C14:1) → AMP + Phosphatidylethanolamine (ditetradec-7-enoyl, n-C14:1) + Diphosphate in the cytosol. 2-acyl-glycerophospho-ethanolamine acyltransferase (n-C14:1), encoded by k141_132_3 or k141_86_18.
- 2-Acyl-sn-glycero-3-phosphoglycerol (n-C14:1) + ATP + Tetradecenoate (n-C14:1) → AMP + Phosphatidylglycerol (ditetradec-7-enoyl, n-C14:1) + Diphosphate in the cytosol. 2-acyl-glycerophospho-glycerol acyltransferase (n-C14:1), encoded by k141_132_3 or k141_86_18.
- H+ + Cis-hexadec-9-enoyl-[acyl-carrier protein] (n-C16:1) + Phosphate → Acyl carrier protein + Hexadecanoyl-phosphate (n-C16:1) in the cytosol. Acyl-(acyl carrier protein):phosphate acyltransferase (C16:1), encoded by k141_93_26.
- H2O + Hexadecanoyl-phosphate (n-C16:1) → 2 H+ + Hexadecenoate (n-C16:1) + Phosphate in the cytosol. Acylphosphatase (C16:1), no gene assigned.
- 2-Acyl-sn-glycero-3-phosphoethanolamine (n-C16:1) + ATP + Hexadecenoate (n-C16:1) → AMP + Phosphatidylethanolamine (dihexadec-9enoyl, n-C16:1) + Diphosphate in the cytosol. 2-acyl-glycerophospho-ethanolamine acyltransferase (n-C16:1), encoded by k141_132_3 or k141_86_18.
- 2-Acyl-sn-glycero-3-phosphoglycerol (n-C16:1) + ATP + Hexadecenoate (n-C16:1) → AMP + Phosphatidylglycerol (dihexadec-9-enoyl, n-C16:1) + Diphosphate in the cytosol. 2-acyl-glycerophospho-glycerol acyltransferase (n-C16:1), encoded by k141_132_3 or k141_86_18.
- 1,2-Diacyl-sn-glycerol (didodecanoyl, n-C12:0) + ATP → ADP + H+ + 1,2-didodecanoyl-sn-glycerol 3-phosphate in the cytosol. Diacylglycerol kinase (n-C12:0), no gene assigned.
- 1,2-Diacyl-sn-glycerol (ditetradecanoyl, n-C14:0) + ATP → ADP + H+ + 1,2-ditetradecanoyl-sn-glycerol 3-phosphate in the cytosol. Diacylglycerol kinase (n-C14:0), no gene assigned.
- CTP + H+ + 1,2-ditetradecanoyl-sn-glycerol 3-phosphate → CDP-1,2-ditetradecanoylglycerol + Diphosphate in the cytosol. CDP-diacylglycerol synthetase (n-C14:0) (EC 2.7.7.41), encoded by k141_21_54 or k141_66_19.
- CDP-1,2-ditetradecanoylglycerol + Glycerol 3-phosphate → CMP + H+ + Phosphatidylglycerophosphate (ditetradecanoyl, n-C14:0) in the cytosol. Phosphatidylglycerol synthase (n-C14:0), no gene assigned.
- H2O + Phosphatidylglycerophosphate (ditetradecanoyl, n-C14:0) → Phosphatidylglycerol (ditetradecanoyl, n-C14:0) + Phosphate in the cytosol. Phosphatidylglycerol phosphate phosphatase (n-C14:0), encoded by k141_78_107.
- 1,2-Diacyl-sn-glycerol (ditetradec-7-enoyl, n-C14:1) + ATP → ADP + H+ + 1,2-ditetradec-7-enoyl-sn-glycerol 3-phosphate in the cytosol. Diacylglycerol kinase (n-C14:1), no gene assigned.
- CTP + H+ + 1,2-ditetradec-7-enoyl-sn-glycerol 3-phosphate → CDP-1,2-ditetradec-7-enoylglycerol + Diphosphate in the cytosol. CDP-diacylglycerol synthetase (n-C14:1) (EC 2.7.7.41), encoded by k141_21_54 or k141_66_19.
- CDP-1,2-ditetradec-7-enoylglycerol + Glycerol 3-phosphate → CMP + H+ + Phosphatidylglycerophosphate (ditetradec-7-enoyl, n-C14:1) in the cytosol. Phosphatidylglycerol synthase (n-C14:1), no gene assigned.
- H2O + Phosphatidylglycerophosphate (ditetradec-7-enoyl, n-C14:1) → Phosphatidylglycerol (ditetradec-7-enoyl, n-C14:1) + Phosphate in the cytosol. Phosphatidylglycerol phosphate phosphatase (n-C14:1), encoded by k141_78_107.
- CDP-1,2-ditetradec-7-enoylglycerol + L-Serine → CMP + H+ + Phosphatidylserine (ditetradec-7-enoyl, n-C14:1) in the cytosol. Phosphatidylserine syntase (n-C14:1), encoded by k141_86_82.
- H+ + Phosphatidylserine (ditetradec-7-enoyl, n-C14:1) → CO2 + Phosphatidylethanolamine (ditetradec-7-enoyl, n-C14:1) in the cytosol. Phosphatidylserine decarboxylase (n-C14:1), encoded by k141_86_81.
- 1,2-Diacyl-sn-glycerol (dihexadecanoyl, n-C16:0) + ATP → ADP + H+ + 1,2-dihexadecanoyl-sn-glycerol 3-phosphate in the cytosol. Diacylglycerol kinase (n-C16:0) (EC 2.7.1.107), no gene assigned.
- CTP + H+ + 1,2-dihexadecanoyl-sn-glycerol 3-phosphate → CDP-1,2-dihexadecanoylglycerol + Diphosphate in the cytosol. CDP-diacylglycerol synthetase (n-C16:0) (EC 2.7.7.41), encoded by k141_21_54 or k141_66_19.
- CDP-1,2-dihexadecanoylglycerol + Glycerol 3-phosphate → CMP + H+ + Phosphatidylglycerophosphate (dihexadecanoyl, n-C16:0) in the cytosol. Phosphatidylglycerol synthase (n-C16:0) (EC 2.7.8.5), encoded by k141_78_109.
- H2O + Phosphatidylglycerophosphate (dihexadecanoyl, n-C16:0) → Phosphatidylglycerol (dihexadecanoyl, n-C16:0) + Phosphate in the cytosol. Phosphatidylglycerol phosphate phosphatase (n-C16:0) (EC 3.1.3.27), encoded by k141_78_107.
- 1,2-Diacyl-sn-glycerol (dihexadec-9-enoyl, n-C16:1) + ATP → ADP + H+ + 1,2-dihexadec-9-enoyl-sn-glycerol 3-phosphate in the cytosol. Diacylglycerol kinase (n-C16:1), no gene assigned.
- CTP + H+ + 1,2-dihexadec-9-enoyl-sn-glycerol 3-phosphate → CDP-1,2-dihexadec-9-enoylglycerol + Diphosphate in the cytosol. CDP-diacylglycerol synthetase (n-C16:1) (EC 2.7.7.41), encoded by k141_21_54 or k141_66_19.
- CDP-1,2-dihexadec-9-enoylglycerol + Glycerol 3-phosphate → CMP + H+ + Phosphatidylglycerophosphate (dihexadec-9-enoyl, n-C16:1) in the cytosol. Phosphatidylglycerol synthase (n-C16:1) (EC 2.7.8.5), no gene assigned.
- H2O + Phosphatidylglycerophosphate (dihexadec-9-enoyl, n-C16:1) → Phosphatidylglycerol (dihexadec-9-enoyl, n-C16:1) + Phosphate in the cytosol. Phosphatidylglycerol phosphate phosphatase (n-C16:1) (EC 3.1.3.27), encoded by k141_78_107.
- CDP-1,2-dihexadec-9-enoylglycerol + L-Serine → CMP + H+ + Phosphatidylserine (dihexadec-9-enoyl, n-C16:1) in the cytosol. Phosphatidylserine syntase (n-C16:1) (EC 2.7.8.8), encoded by k141_86_82.
- H+ + Phosphatidylserine (dihexadec-9-enoyl, n-C16:1) → CO2 + Phosphatidylethanolamine (dihexadec-9enoyl, n-C16:1) in the cytosol. Phosphatidylserine decarboxylase (n-C16:1) (EC 4.1.1.65), encoded by k141_86_81.
- 1,2-Diacyl-sn-glycerol (dioctadecanoyl, n-C18:0) + ATP → ADP + H+ + 1,2-dioctadecanoyl-sn-glycerol 3-phosphate in the cytosol. Diacylglycerol kinase (n-C18:0), no gene assigned.
- CTP + H+ + 1,2-dioctadecanoyl-sn-glycerol 3-phosphate → CDP-1,2-dioctadecanoylglycerol + Diphosphate in the cytosol. CDP-diacylglycerol synthetase (n-C18:0) (EC 2.7.7.41), encoded by k141_21_54 or k141_66_19.
- CDP-1,2-dioctadecanoylglycerol + Glycerol 3-phosphate → CMP + H+ + Phosphatidylglycerophosphate (dioctadecanoyl, n-C18:0) in the cytosol. Phosphatidylglycerol synthase (n-C18:0) (EC 2.7.8.5), no gene assigned.
- H2O + Phosphatidylglycerophosphate (dioctadecanoyl, n-C18:0) → Phosphatidylglycerol (dioctadecanoyl, n-C18:0) + Phosphate in the cytosol. Phosphatidylglycerol phosphate phosphatase (n-C18:0) (EC 3.1.3.27), encoded by k141_78_107.
- 1,2-Diacyl-sn-glycerol (dioctadec-11-enoyl, n-C18:1) + ATP → ADP + H+ + 1,2-dioctadec-11-enoyl-sn-glycerol 3-phosphate in the cytosol. Diacylglycerol kinase (n-C18:1), no gene assigned.
- CTP + H+ + 1,2-dioctadec-11-enoyl-sn-glycerol 3-phosphate → CDP-1,2-dioctadec-11-enoylglycerol + Diphosphate in the cytosol. CDP-diacylglycerol synthetase (n-C18:1) (EC 2.7.7.41), encoded by k141_21_54 or k141_66_19.
- CDP-1,2-dioctadec-11-enoylglycerol + Glycerol 3-phosphate → CMP + H+ + Phosphatidylglycerophosphate (dioctadec-11-enoyl, n-C18:1) in the cytosol. Phosphatidylglycerol synthase (n-C18:1) (EC 2.7.8.5), no gene assigned.
- H2O + Phosphatidylglycerophosphate (dioctadec-11-enoyl, n-C18:1) → Phosphatidylglycerol (dioctadec-11-enoyl, n-C18:1) + Phosphate in the cytosol. Phosphatidylglycerol phosphate phosphatase (n-C18:1) (EC 3.1.3.27), encoded by k141_78_107.
- Dihydroxyacetone phosphate + H+ + NADH ⇌ Glycerol 3-phosphate + NAD+ in the cytosol. Glycerol 3 phosphate dehydrogenase  NAD (EC 1.1.1.8, 1.1.1.94), encoded by k141_146_74.
- Dodecanoyl-ACP (n-C12:0ACP) + Glycerol 3-phosphate → 1-dodecanoyl-sn-glycerol 3-phosphate + Acyl carrier protein in the cytosol. Glycerol-3-phosphate acyltransferase (C12:0) (EC 2.3.1.15), encoded by k141_93_26.
- Glycerol 3-phosphate + Cis-tetradec-7-enoyl-[acyl-carrier protein] (n-C14:1) → 1-tetradec-7-enoyl-sn-glycerol 3-phosphate + Acyl carrier protein in the cytosol. Glycerol-3-phosphate acyltransferase (C14:1) (EC 2.3.1.15), encoded by k141_93_26.
- 1-tetradec-7-enoyl-sn-glycerol 3-phosphate + Cis-tetradec-7-enoyl-[acyl-carrier protein] (n-C14:1) → Acyl carrier protein + 1,2-ditetradec-7-enoyl-sn-glycerol 3-phosphate in the cytosol. 1-tetradec-7-enoyl-sn-glycerol 3-phosphate O-acyltransferase (n-C14:1) (EC 2.3.1.51), encoded by k141_59_145.
- Glycerol 3-phosphate + Cis-hexadec-9-enoyl-[acyl-carrier protein] (n-C16:1) → 1-hexadec-9-enoyl-sn-glycerol 3-phosphate + Acyl carrier protein in the cytosol. Glycerol-3-phosphate acyltransferase (C16:1) (EC 2.3.1.15), encoded by k141_93_26.
- 1-hexadec-9-enoyl-sn-glycerol 3-phosphate + Cis-hexadec-9-enoyl-[acyl-carrier protein] (n-C16:1) → Acyl carrier protein + 1,2-dihexadec-9-enoyl-sn-glycerol 3-phosphate in the cytosol. 1-hexadec-7-enoyl-sn-glycerol 3-phosphate O-acyltransferase (n-C16:1) (EC 2.3.1.51), encoded by k141_59_145.
- 2-Acyl-sn-glycero-3-phosphoethanolamine (n-C12:0) + H2O → Dodecanoate (n-C12:0) + Sn-Glycero-3-phosphoethanolamine + H+ in the cytosol. Lysophospholipase L2 (2-acylglycerophosphoethanolamine, n-C12:0), no gene assigned.
- 2-Acyl-sn-glycero-3-phosphoethanolamine (n-C12:0) + ATP + Dodecanoate (n-C12:0) → AMP + Phosphatidylethanolamine (didodecanoyl, n-C12:0) + Diphosphate in the cytosol. 2-acyl-glycerophospho-ethanolamine acyltransferase (n-C12:0), encoded by k141_132_3 or k141_86_18.
- 2-Acyl-sn-glycero-3-phosphoglycerol (n-C12:0) + ATP + Dodecanoate (n-C12:0) → AMP + Phosphatidylglycerol (didodecanoyl, n-C12:0) + Diphosphate in the cytosol. 2-acyl-glycerophospho-glycerol acyltransferase (n-C12:0), encoded by k141_132_3 or k141_86_18.
- Sn-Glycero-3-phosphoethanolamine + H2O → Ethanolamine + Glycerol 3-phosphate + H+ in the cytosol. Glycerophosphodiester phosphodiesterase (Glycerophosphoethanolamine) (EC 3.1.4.2, 3.1.4.46), encoded by k141_145_8 or k141_59_182 or k141_92_8 or k141_96_26.
- 2-Acyl-sn-glycero-3-phosphoethanolamine (n-C14:1) + H2O → Sn-Glycero-3-phosphoethanolamine + H+ + Tetradecenoate (n-C14:1) in the cytosol. Lysophospholipase L2 (2-acylglycerophosphoethanolamine, n-C14:1), no gene assigned.
- 2-Acyl-sn-glycero-3-phosphoethanolamine (n-C16:1) + H2O → Sn-Glycero-3-phosphoethanolamine + H+ + Hexadecenoate (n-C16:1) in the cytosol. Lysophospholipase L2 (2-acylglycerophosphoethanolamine, n-C16:1), no gene assigned.
- 2-Acyl-sn-glycero-3-phosphoglycerol (n-C12:0) + H2O → Dodecanoate (n-C12:0) + Glycerophosphoglycerol + H+ in the cytosol. Lysophospholipase L2 (2-acylglycerophosphoglycerol, n-C12:0), no gene assigned.
- Glycerophosphoglycerol + H2O → Glycerol 3-phosphate + Glycerol + H+ in the cytosol. Glycerophosphodiester phosphodiesterase (Glycerophosphoglycerol) (EC 3.1.4.46), encoded by k141_145_8 or k141_92_8 or k141_96_26.
- H2O + Phosphatidylglycerophosphate (didodecanoyl, n-C12:0) → Phosphatidylglycerol (didodecanoyl, n-C12:0) + Phosphate in the periplasm. Phosphatidylglycerol phosphate phosphatase (periplasm, n-C14:0) (EC 3.1.3.27), encoded by k141_78_107.
- 2 Phosphatidylglycerol (didodecanoyl, n-C12:0) ⇌ Cardiolipin (tetradodecanoyl, n-C12:0) + Glycerol in the periplasm. Cardiolipin synthase (periplasmic, n-C12:0), encoded by k141_110_18 or k141_120_15.
- Cardiolipin (tetradodecanoyl, n-C12:0) + H2O → H+ + 1,2-didodecanoyl-sn-glycerol 3-phosphate + Phosphatidylglycerol (didodecanoyl, n-C12:0) in the periplasm. Cardiolipin hydrolase (periplasm, n-C12:0), no gene assigned.
- H2O + 1,2-didodecanoyl-sn-glycerol 3-phosphate → 1,2-Diacyl-sn-glycerol (didodecanoyl, n-C12:0) + Phosphate in the periplasm. Phosphatidate phosphatase (periplasmic, n-C12:0), no gene assigned.
- H2O + Phosphatidylglycerol (didodecanoyl, n-C12:0) → 2-Acyl-sn-glycero-3-phosphoglycerol (n-C12:0) + Dodecanoate (n-C12:0) + H+ in the periplasm. Phospholipase A1 (phosphatidylglycerol, n-C12:0) (periplasm), no gene assigned.
- 2 Phosphatidylglycerol (ditetradecanoyl, n-C14:0) ⇌ Cardiolipin (tetratetradecanoyl, n-C14:0) + Glycerol in the periplasm. Cardiolipin synthase (periplasmic, n-C14:0), encoded by k141_110_18 or k141_120_15.
- Cardiolipin (tetratetradecanoyl, n-C14:0) + H2O → H+ + 1,2-ditetradecanoyl-sn-glycerol 3-phosphate + Phosphatidylglycerol (ditetradecanoyl, n-C14:0) in the periplasm. Cardiolipin hydrolase (periplasm, n-C14:0), no gene assigned.
- H2O + 1,2-ditetradecanoyl-sn-glycerol 3-phosphate → 1,2-Diacyl-sn-glycerol (ditetradecanoyl, n-C14:0) + Phosphate in the periplasm. Phosphatidate phosphatase (periplasmic, n-C14:0), no gene assigned.
- 2 Phosphatidylglycerol (ditetradec-7-enoyl, n-C14:1) ⇌ Cardiolipin (tetratetradec-7-enoyl, n-C14:1) + Glycerol in the periplasm. Cardiolipin synthase (periplasmic, n-C14:1), encoded by k141_110_18 or k141_120_15.
- Cardiolipin (tetratetradec-7-enoyl, n-C14:1) + H2O → H+ + 1,2-ditetradec-7-enoyl-sn-glycerol 3-phosphate + Phosphatidylglycerol (ditetradec-7-enoyl, n-C14:1) in the periplasm. Cardiolipin hydrolase (periplasm, n-C14:1), no gene assigned.
- H2O + 1,2-ditetradec-7-enoyl-sn-glycerol 3-phosphate → 1,2-Diacyl-sn-glycerol (ditetradec-7-enoyl, n-C14:1) + Phosphate in the periplasm. Phosphatidate phosphatase (periplasmic, n-C14:1), no gene assigned.
- H2O + Phosphatidylglycerol (ditetradec-7-enoyl, n-C14:1) → 2-Acyl-sn-glycero-3-phosphoglycerol (n-C14:1) + H+ + Tetradecenoate (n-C14:1) in the periplasm. Phospholipase A1 (phosphatidylglycerol, n-C14:1) (periplasm), no gene assigned.
- 2 Phosphatidylglycerol (dihexadecanoyl, n-C16:0) ⇌ Cardiolipin (tetrahexadecanoyl, n-C16:0) + Glycerol in the periplasm. Cardiolipin synthase (periplasmic, n-C16:0), encoded by k141_110_18 or k141_120_15.
- Cardiolipin (tetrahexadecanoyl, n-C16:0) + H2O → H+ + 1,2-dihexadecanoyl-sn-glycerol 3-phosphate + Phosphatidylglycerol (dihexadecanoyl, n-C16:0) in the periplasm. Cardiolipin hydrolase (periplasm, n-C16:0), no gene assigned.
- H2O + 1,2-dihexadecanoyl-sn-glycerol 3-phosphate → 1,2-Diacyl-sn-glycerol (dihexadecanoyl, n-C16:0) + Phosphate in the periplasm. Phosphatidate phosphatase (periplasmic, n-C16:0) (EC 3.1.3.4), no gene assigned.
- H2O + Phosphatidylglycerol (dihexadecanoyl, n-C16:0) → 2-Acyl-sn-glycero-3-phosphoglycerol (n-C16:0) + H+ + Hexadecanoate (n-C16:0) in the periplasm. Phospholipase A1 (phosphatidylglycerol, n-C16:0) (periplasm), no gene assigned.
- 2 Phosphatidylglycerol (dihexadec-9-enoyl, n-C16:1) ⇌ Cardiolipin (tetrahexadec-9-enoyl, n-C16:1) + Glycerol in the periplasm. Cardiolipin synthase (periplasmic, n-C16:1), encoded by k141_110_18 or k141_120_15.
- Cardiolipin (tetrahexadec-9-enoyl, n-C16:1) + H2O → H+ + 1,2-dihexadec-9-enoyl-sn-glycerol 3-phosphate + Phosphatidylglycerol (dihexadec-9-enoyl, n-C16:1) in the periplasm. Cardiolipin hydrolase (periplasm, n-C16:1), no gene assigned.
- H2O + 1,2-dihexadec-9-enoyl-sn-glycerol 3-phosphate → 1,2-Diacyl-sn-glycerol (dihexadec-9-enoyl, n-C16:1) + Phosphate in the periplasm. Phosphatidate phosphatase (periplasmic, n-C16:1), no gene assigned.
- H2O + Phosphatidylglycerol (dihexadec-9-enoyl, n-C16:1) → 2-Acyl-sn-glycero-3-phosphoglycerol (n-C16:1) + H+ + Hexadecenoate (n-C16:1) in the periplasm. Phospholipase A1 (phosphatidylglycerol, n-C16:1) (periplasm), no gene assigned.
- 2 Phosphatidylglycerol (dioctadecanoyl, n-C18:0) ⇌ Cardiolipin (tetraoctadecanoyl, n-C18:0) + Glycerol in the periplasm. Cardiolipin synthase (periplasmic, n-C18:0), encoded by k141_110_18 or k141_120_15.
- Cardiolipin (tetraoctadecanoyl, n-C18:0) + H2O → H+ + 1,2-dioctadecanoyl-sn-glycerol 3-phosphate + Phosphatidylglycerol (dioctadecanoyl, n-C18:0) in the periplasm. Cardiolipin hydrolase (periplasm, n-C18:0), no gene assigned.
- H2O + 1,2-dioctadecanoyl-sn-glycerol 3-phosphate → 1,2-Diacyl-sn-glycerol (dioctadecanoyl, n-C18:0) + Phosphate in the periplasm. Phosphatidate phosphatase (periplasmic, n-C18:0), no gene assigned.
- 2 Phosphatidylglycerol (dioctadec-11-enoyl, n-C18:1) ⇌ Cardiolipin (tetraoctadec-11-enoyl, n-C18:1) + Glycerol in the periplasm. Cardiolipin synthase (periplasmic, n-C18:1), encoded by k141_110_18 or k141_120_15.
- Cardiolipin (tetraoctadec-11-enoyl, n-C18:1) + H2O → H+ + 1,2-dioctadec-11-enoyl-sn-glycerol 3-phosphate + Phosphatidylglycerol (dioctadec-11-enoyl, n-C18:1) in the periplasm. Cardiolipin hydrolase (periplasm, n-C18:1), no gene assigned.
- H2O + 1,2-dioctadec-11-enoyl-sn-glycerol 3-phosphate → 1,2-Diacyl-sn-glycerol (dioctadec-11-enoyl, n-C18:1) + Phosphate in the periplasm. Phosphatidate phosphatase (periplasmic, n-C18:1), no gene assigned.
- H2O + Phosphatidylglycerol (dioctadec-11-enoyl, n-C18:1) → 2-Acyl-sn-glycero-3-phosphoglycerol (n-C18:1) + H+ + Octadecenoate (n-C18:1) in the periplasm. Phospholipase A1 (phosphatidylglycerol, n-C18:1) (periplasm), no gene assigned.
- H2O + Phosphatidylglycerophosphate (ditetradecanoyl, n-C14:0) → Phosphatidylglycerol (ditetradecanoyl, n-C14:0) + Phosphate in the periplasm. Phosphatidylglycerol phosphate phosphatase (periplasm, n-C14:0), encoded by k141_78_107.
- H2O + Phosphatidylglycerophosphate (ditetradec-7-enoyl, n-C14:1) → Phosphatidylglycerol (ditetradec-7-enoyl, n-C14:1) + Phosphate in the periplasm. Phosphatidylglycerol phosphate phosphatase (periplasm, n-C14:1), encoded by k141_78_107.
- H2O + Phosphatidylglycerophosphate (dihexadecanoyl, n-C16:0) → Phosphatidylglycerol (dihexadecanoyl, n-C16:0) + Phosphate in the periplasm. Phosphatidylglycerol phosphate phosphatase (periplasm, n-C16:0) (EC 3.1.3.27), encoded by k141_78_107.
- H2O + Phosphatidylglycerophosphate (dihexadec-9-enoyl, n-C16:1) → Phosphatidylglycerol (dihexadec-9-enoyl, n-C16:1) + Phosphate in the periplasm. Phosphatidylglycerol phosphate phosphatase (periplasm, n-C16:1) (EC 3.1.3.27), encoded by k141_78_107.
- H2O + Phosphatidylglycerophosphate (dioctadecanoyl, n-C18:0) → Phosphatidylglycerol (dioctadecanoyl, n-C18:0) + Phosphate in the periplasm. Phosphatidylglycerol phosphate phosphatase (periplasm, n-C18:0) (EC 3.1.3.27), encoded by k141_78_107.
- H2O + Phosphatidylglycerophosphate (dioctadec-11-enoyl, n-C18:1) → Phosphatidylglycerol (dioctadec-11-enoyl, n-C18:1) + Phosphate in the periplasm. Phosphatidylglycerol phosphate phosphatase (periplasm, n-C18:1) (EC 3.1.3.27), encoded by k141_78_107.
- H2O + Phosphatidylethanolamine (didodecanoyl, n-C12:0) → 2-Acyl-sn-glycero-3-phosphoethanolamine (n-C12:0) + Dodecanoate (n-C12:0) + H+ in the periplasm. Phospholipase A1 (phosphatidylethanolamine, n-C12:0) (periplasm), no gene assigned.
- H2O + Phosphatidylethanolamine (ditetradecanoyl, n-C14:0) → 2-Acyl-sn-glycero-3-phosphoethanolamine (n-C14:0) + H+ + Tetradecanoate (n-C14:0) in the periplasm. Phospholipase A1 (phosphatidylethanolamine, n-C14:0) (periplasm), no gene assigned.
- H2O + Phosphatidylethanolamine (ditetradec-7-enoyl, n-C14:1) → 2-Acyl-sn-glycero-3-phosphoethanolamine (n-C14:1) + H+ + Tetradecenoate (n-C14:1) in the periplasm. Phospholipase A1 (phosphatidylethanolamine, n-C14:1) (periplasm), no gene assigned.
- H2O + Phosphatidylethanolamine (dihexadec-9enoyl, n-C16:1) → 2-Acyl-sn-glycero-3-phosphoethanolamine (n-C16:1) + H+ + Hexadecenoate (n-C16:1) in the periplasm. Phospholipase A1 (phosphatidylethanolamine, n-C16:1) (periplasm), no gene assigned.
- H2O + Phosphatidylethanolamine (dioctadecanoyl, n-C18:0) → 2-Acyl-sn-glycero-3-phosphoethanolamine (n-C18:0) + H+ + Octadecanoate (n-C18:0) in the periplasm. Phospholipase A1 (phosphatidylethanolamine, n-C18:0) (periplasm) (EC 3.1.1.32), no gene assigned.
- H2O + Phosphatidylethanolamine (dioctadec-11-enoyl, n-C18:1) → 2-Acyl-sn-glycero-3-phosphoethanolamine (n-C18:1) + H+ + Octadecenoate (n-C18:1) in the periplasm. Phospholipase A1 (phosphatidylethanolamine, n-C18:1) (periplasm), no gene assigned.